One subsystem of L_lactis_NZ9000 (DriesClose/Validation-PaRMMoSaHN), a genome-scale metabolic model of an organism or community that the file does not name: 24 reactions and 11 genes.

1. L-Tryptophan:2-oxoglutarate aminotransferase, EC 2.6.1.1, 2.6.1.57, 2.6.1.27
   2-Oxoglutarate + L-Tryptophan <-> L-Glutamate + Indolepyruvate  (cytosol)
   Genes: KDHFCO_00365 or KDHFCO_00920 or KDHFCO_10455

2. L-Phenylalanine:2-oxoglutarate aminotransferase, EC 2.6.1.1, 2.6.1.57, 2.6.1.27
   2-Oxoglutarate + L-Phenylalanine <-> L-Glutamate + Phenylpyruvate  (cytosol)
   Genes: KDHFCO_00365 or KDHFCO_00920 or KDHFCO_10455

3. 5-Hydroxy-L-tryptophan:2-oxoglutarate aminotransferase, EC 2.6.1.1, 2.6.1.57, 2.6.1.27
   2-Oxoglutarate + 5-Hydroxy-L-tryptophan <-> L-Glutamate + 5-Hydroxyindolepyruvate  (cytosol)
   Genes: KDHFCO_00365 or KDHFCO_00920 or KDHFCO_10455

4. L-phenylalanine:pyruvate aminotransferase, EC 2.6.1.58
   Pyruvate + L-Phenylalanine <-> L-Alanine + Phenylpyruvate  (cytosol)

5. L-tyrosine:pyruvate aminotransferase, EC 2.6.1.58
   Pyruvate + L-Tyrosine <-> L-Alanine + p-hydroxyphenylpyruvate  (cytosol)

6. phenylpyruvate carboxy-lyase (phenylacetaldehyde-forming), EC 4.1.1.43
   H+ + Phenylpyruvate -> CO2 + alpha-Tolualdehyde  (cytosol)
   Genes: KDHFCO_00400

7. Phenylethylalcohol:NAD+ oxidoreductase, EC 1.1.1.1
   NAD + 2-phenylethanol <-> H+ + NADH + alpha-Tolualdehyde  (cytosol)
   Genes: KDHFCO_04990 or KDHFCO_12640

8. 3-(indol-3-yl)pyruvate carboxy-lyase [(2-indol-3-yl)acetaldehyde-forming], EC 4.1.1.43
   H+ + Indolepyruvate -> CO2 + Indoleacetaldehyde  (cytosol)
   Genes: KDHFCO_00400

9. Ethanol:NAD+ oxidoreductase, EC 1.1.1.1
   NAD + Ethanol <-> H+ + NADH + Acetaldehyde  (cytosol)
   Genes: KDHFCO_04990 or KDHFCO_12640

10. Glycerol:NAD+ oxidoreductase, EC 1.1.1.1
   NAD + Glycerol <-> H+ + NADH + D-Glyceraldehyde  (cytosol)
   Genes: KDHFCO_01455 or KDHFCO_01865 or KDHFCO_04990 or KDHFCO_06540 or KDHFCO_10675 or KDHFCO_12640

11. Retinol:NAD+ oxidoreductase, EC 1.1.1.1
   NAD + Retinol <-> H+ + NADH + Retinal  (cytosol)
   Genes: KDHFCO_00495 or KDHFCO_04990 or KDHFCO_12640

12. Propane-1,3-diol:NAD+ 1-oxidoreductase, EC 1.1.1.1
   H+ + NADH + Propanal <-> NAD + Optal  (cytosol)
   Genes: KDHFCO_04990 or KDHFCO_12640

13. 4-Hydroxyphenylethanol:NAD+ oxidoreductase, EC 1.1.1.1
   NAD + Tyrosol <-> H+ + NADH + 4-Hydroxyphenylacetaldehyde  (cytosol)
   Genes: KDHFCO_04990 or KDHFCO_12640

14. rxn03282, EC 1.1.1.1
   NAD + 5beta-Cholestane-3alpha,7alpha,26-triol <-> H+ + NADH + 3alpha,7alpha-Dihydroxy-5beta-cholestan-26-al  (cytosol)
   Genes: KDHFCO_04990 or KDHFCO_12640

15. 3,4-Dihydroxyphenylethyleneglycol:NAD+ oxidoreductase, EC 1.1.1.1
   NAD + 3,4-Dihydroxyphenylethyleneglycol <-> H+ + NADH + 3,4-Dihydroxymandelaldehyde  (cytosol)
   Genes: KDHFCO_04990 or KDHFCO_12640

16. 3-Methylbutanol:NAD(P) oxidoreductase, EC 1.1.1.1
   NAD + Isoamyl alcohol <-> H+ + NADH + 3-Methylbutanal  (cytosol)
   Genes: KDHFCO_04990 or KDHFCO_12640

17. 1-hydroxymethylnaphthalene:NAD+ oxidoreductase, EC 1.1.1.1
   NAD + 1-Naphthalenemethanol <-> H+ + NADH + 1-Naphthaldehyde  (cytosol)
   Genes: KDHFCO_04990 or KDHFCO_12640

18. (2-naphthyl)methanol:NAD+ oxidoreductase, EC 1.1.1.1
   NAD + (2-Naphthyl)methanol <-> H+ + NADH + 2-Naphthaldehyde  (cytosol)
   Genes: KDHFCO_04990 or KDHFCO_12640

19. Trichloroethanol:NAD+ oxidoreductase, EC 1.1.1.1
   H+ + NADH + Chloral hydrate -> H2O + NAD + Trichloroethanol  (cytosol)
   Genes: KDHFCO_04990 or KDHFCO_12640

20. alcophosphamide:NAD+ oxidoreductase, EC 1.1.1.1
   H+ + NADH + Aldophosphamide <-> NAD + Alcophosphamide  (cytosol)
   Genes: KDHFCO_04990 or KDHFCO_12640

21. 2-phenyl-1,3-propanediol monocarbamate:NAD+ oxidoreductase, EC 1.1.1.1
   NAD + 2-Phenyl-1,3-propanediol monocarbamate <-> H+ + NADH + 3-Carbamoyl-2-phenylpropionaldehyde  (cytosol)
   Genes: KDHFCO_04990 or KDHFCO_12640

22. 4-hydroxy-5-phenyltetrahydro-1,3-oxazin-2-one:NAD+ oxidoreductase, EC 1.1.1.1
   NAD + 4-Hydroxy-5-phenyltetrahydro-1,3-oxazin-2-one <-> H+ + NADH + 5-Phenyl-1,3-oxazinane-2,4-dione  (cytosol)
   Genes: KDHFCO_04990 or KDHFCO_12640

23. trans-3-Chloro-2-propene-1-ol:NAD+ oxidoreductase, EC 1.1.1.1
   NAD + trans-3-Chloro-2-propene-1-ol <-> H+ + NADH + 3-Chloroallyl aldehyde  (cytosol)
   Genes: KDHFCO_04990 or KDHFCO_12640

24. cis-3-Chloro-2-propene-1-ol:NAD+ oxidoreductase, EC 1.1.1.1
   NAD + cis-3-Chloro-2-propene-1-ol <-> H+ + NADH + cis-3-Chloroallyl aldehyde  (cytosol)
   Genes: KDHFCO_04990 or KDHFCO_12640

Genes: KDHFCO_00365, KDHFCO_00920, KDHFCO_10455, KDHFCO_04990, KDHFCO_12640, KDHFCO_01455, KDHFCO_01865, KDHFCO_06540, KDHFCO_10675, KDHFCO_00400, KDHFCO_00495

Subsystem: L-phenylalanine degradation III